Phenylpropanoid biosynthesis in Bacillus subtilis
Subsystem of Bacillus_subtilis_subsp__subtilis_str__168_SEED_model (cdanielmachado/carveme_paper), a genome-scale metabolic model of Bacillus subtilis. It holds 4 reactions and 1 gene.
The model file names no subsystems; reactions are grouped by the subsystem or pathway that their identifiers have in BiGG, VMH, KEGG or MetaCyc, so a group may be only a fragment of its pathway.

reaction | equation | compartment | EC | gene rule | PMID
sinapoyl aldehyde:NAD oxidoreductase | H2O + NAD + Sinapaldehyde ⇌ NADH + 2 H+ + Sinapate | cytosol_0 | 1.2.1.68 | hemA [BSU28170] | -
sinapoyl aldehyde:NADP oxidoreductase | H2O + NADP + Sinapaldehyde ⇌ NADPH + 2 H+ + Sinapate | cytosol_0 | 1.2.1.68 | hemA [BSU28170] | -
Coniferyl aldehyde:NAD oxidoreductase | H2O + NAD + Ferulaldehyde ⇌ NADH + 2 H+ + Ferulate | cytosol_0 | 1.2.1.68 | hemA [BSU28170] | -
Coniferyl aldehyde:NADP oxidoreductase | H2O + NADP + Ferulaldehyde ⇌ NADPH + 2 H+ + Ferulate | cytosol_0 | 1.2.1.68 | hemA [BSU28170] | -